One subsystem of Lactobacillus plantarum strain FlyG11.2.6 (Tjmoutinho/Lactobacillus), a genome-scale metabolic model of Lactiplantibacillus plantarum: 3 reactions and 3 genes.
The model file names no subsystems; reactions are grouped by the subsystem or pathway that their identifiers have in BiGG, VMH, KEGG or MetaCyc, so a group may be only a fragment of its pathway.

- L-3-Aminobutyryl-CoA <=> NH3 + H+ + Crotonyl-CoA in the cytosol. L-3-Aminobutyryl-CoA ammonia-lyase (EC 4.3.1.14), encoded by 1590_._610_._peg_._2939 or 1590_._610_._peg_._2940.
- 2-Oxo-6-aminocaproate => H2O + H+ + delta1-Piperideine-2-carboxylate in the cytosol. 6-Amino-2-oxohexanoate cyclation, no gene assigned.
- H2O + NADP + Lysopine <=> NADPH + Pyruvate + L-Lysine + H+ in the cytosol. N2-(D-1-carboxylethyl)-L-lysine:NADP+ oxidoreductase (L-lysine-forming) (EC 1.5.1.16), encoded by 1590_._610_._peg_._742.

Subsystem: Lysine degradation